One subsystem of blankName (QuantitativeBiology/ai-hackathon-humangem), a genome-scale metabolic model of Homo sapiens: 55 reactions and 10 genes.

reaction | equation | compartment | EC | gene rule | PMID
MAR02942 | ATP + CoA + lauric acid → AMP + lauroyl-CoA + PPi | endoplasmic reticulum | 6.2.1.3 | ACSL4 or ACSBG1 or ACSL3 or ACSBG2 or SLC27A2 or ACSL1 or ACSL6 or ACSL5 | -
MAR02943 | ATP + CoA + tridecylic acid → AMP + PPi + tridecanoyl-CoA | endoplasmic reticulum | 6.2.1.3 | ACSL4 or ACSBG1 or ACSL3 or ACSBG2 or SLC27A2 or ACSL1 or ACSL6 or ACSL5 | -
MAR02944 | ATP + CoA + myristic acid → AMP + myristoyl-CoA + PPi | endoplasmic reticulum | 6.2.1.3 | ACSL4 or ACSBG1 or ACSL3 or ACSBG2 or SLC27A2 or ACSL1 or ACSL6 or ACSL5 | -
MAR02945 | ATP + CoA + physeteric acid → 5-tetradecenoyl-CoA + AMP + PPi | endoplasmic reticulum | 6.2.1.3 | ACSL4 or ACSBG1 or ACSL3 or ACSBG2 or SLC27A2 or ACSL1 or ACSL6 or ACSL5 | -
MAR02946 | (9E)-tetradecenoic acid + ATP + CoA → (9E)-tetradecenoyl-CoA + AMP + PPi | endoplasmic reticulum | 6.2.1.3 | ACSL4 or ACSBG1 or ACSL3 or ACSBG2 or SLC27A2 or ACSL1 or ACSL6 or ACSL5 | -
MAR02947 | (7Z)-tetradecenoic acid + ATP + CoA → (7Z)-tetradecenoyl-CoA + AMP + PPi | endoplasmic reticulum | 6.2.1.3 | ACSL4 or ACSBG1 or ACSL3 or ACSBG2 or SLC27A2 or ACSL1 or ACSL6 or ACSL5 | -
MAR02948 | ATP + CoA + pentadecylic acid → AMP + pentadecanoyl-CoA + PPi | endoplasmic reticulum | 6.2.1.3 | ACSL4 or ACSBG1 or ACSL3 or ACSBG2 or SLC27A2 or ACSL1 or ACSL6 or ACSL5 | -
Palmitate:CoA ligase (AMP-forming) | ATP + CoA + palmitate → AMP + palmitoyl-CoA + PPi | endoplasmic reticulum | 6.2.1.3 | ACSL4 or ACSBG1 or ACSL3 or ACSBG2 or SLC27A2 or ACSL1 or ACSL6 or ACSL5 | 8584017, 10548543, 17379924, 17681178, 10548543
MAR02951 | 7-palmitoleic acid + ATP + CoA → 7-hexadecenoyl-CoA + AMP + PPi | endoplasmic reticulum | 6.2.1.3 | ACSL4 or ACSBG1 or ACSL3 or ACSBG2 or SLC27A2 or ACSL1 or ACSL6 or ACSL5 | -
MAR02952 | ATP + CoA + palmitolate → AMP + palmitoleoyl-CoA + PPi | endoplasmic reticulum | 6.2.1.3 | ACSL4 or ACSBG1 or ACSL3 or ACSBG2 or SLC27A2 or ACSL1 or ACSL6 or ACSL5 | 8584017, 9784915, 10479480
MAR02954 | ATP + CoA + margaric acid → AMP + heptadecanoyl-CoA + PPi | endoplasmic reticulum | 6.2.1.3 | ACSL4 or ACSBG1 or ACSL3 or ACSBG2 or SLC27A2 or ACSL1 or ACSL6 or ACSL5 | -
MAR02955 | (10Z)-heptadecenoic acid + ATP + CoA → (10Z)-heptadecenoyl-CoA + AMP + PPi | endoplasmic reticulum | 6.2.1.3 | ACSL4 or ACSBG1 or ACSL3 or ACSBG2 or SLC27A2 or ACSL1 or ACSL6 or ACSL5 | -
MAR02956 | 9-heptadecylenic acid + ATP + CoA → 9-heptadecenoyl-CoA + AMP + PPi | endoplasmic reticulum | 6.2.1.3 | ACSL4 or ACSBG1 or ACSL3 or ACSBG2 or SLC27A2 or ACSL1 or ACSL6 or ACSL5 | -
MAR02957 | ATP + CoA + stearate → AMP + PPi + stearoyl-CoA | endoplasmic reticulum | 6.2.1.3 | ACSL4 or ACSBG1 or ACOT2 or ACSL3 or ACSBG2 or SLC27A2 or ACSL1 or ACSL6 or ACOT4 or ACSL5 | 8584017
MAR02959 | ATP + CoA + oleate → AMP + oleoyl-CoA + PPi | endoplasmic reticulum | 6.2.1.3 | ACSL4 or ACSBG1 or ACSL3 or ACSBG2 or SLC27A2 or ACSL1 or ACSL6 or ACSL5 | 8584017
MAR02961 | ATP + CoA + elaidate → (9E)-octadecenoyl-CoA + AMP + PPi | endoplasmic reticulum | 6.2.1.3 | ACSL4 or ACSBG1 or ACSL3 or ACSBG2 or SLC27A2 or ACSL1 or ACSL6 or ACSL5 | -
MAR02962 | (13Z)-octadecenoic acid + ATP + CoA → (13Z)-octadecenoyl-CoA + AMP + PPi | endoplasmic reticulum | 6.2.1.3 | ACSL4 or ACSBG1 or ACSL3 or ACSBG2 or SLC27A2 or ACSL1 or ACSL6 or ACSL5 | -
MAR02963 | ATP + cis-vaccenic acid + CoA → AMP + cis-vaccenoyl-CoA + PPi | endoplasmic reticulum | 6.2.1.3 | ACSL4 or ACSBG1 or ACSL3 or ACSBG2 or SLC27A2 or ACSL1 or ACSL6 or ACSL5 | -
MAR02964 | (6Z,9Z)-octadecadienoic acid + ATP + CoA → (6Z,9Z)-octadecadienoyl-CoA + AMP + PPi | endoplasmic reticulum | 6.2.1.3 | ACSL4 or ACSBG1 or ACSL3 or ACSBG2 or SLC27A2 or ACSL1 or ACSL6 or ACSL5 | -
MAR02965 | ATP + CoA + nonadecylic acid → AMP + nonadecanoyl-CoA + PPi | endoplasmic reticulum | 6.2.1.3 | ACSL4 or ACSBG1 or ACSL3 or ACSBG2 or SLC27A2 or ACSL1 or ACSL6 or ACSL5 | -
MAR02966 | ATP + CoA + eicosanoate → AMP + eicosanoyl-CoA + PPi | endoplasmic reticulum | 6.2.1.3 | ACSL4 or ACSBG1 or ACSL3 or ACSBG2 or SLC27A2 or ACSL1 or ACSL6 or ACSL5 | -
MAR02967 | ATP + cis-gondoic acid + CoA → (11Z)-eicosenoyl-CoA + AMP + PPi | endoplasmic reticulum | 6.2.1.3 | ACSL4 or ACSBG1 or ACSL3 or ACSBG2 or SLC27A2 or ACSL1 or ACSL6 or ACSL5 | -
MAR02968 | (13Z)-eicosenoic acid + ATP + CoA → (13Z)-eicosenoyl-CoA + AMP + PPi | endoplasmic reticulum | 6.2.1.3 | ACSL4 or ACSBG1 or ACSL3 or ACSBG2 or SLC27A2 or ACSL1 or ACSL6 or ACSL5 | -
MAR02969 | 9-eicosenoic acid + ATP + CoA → 9-eicosenoyl-CoA + AMP + PPi | endoplasmic reticulum | 6.2.1.3 | ACSL4 or ACSBG1 or ACSL3 or ACSBG2 or SLC27A2 or ACSL1 or ACSL6 or ACSL5 | -
MAR02970 | 8,11-eicosadienoic acid + ATP + CoA → (8Z,11Z)-eicosadienoyl-CoA + AMP + PPi | endoplasmic reticulum | 6.2.1.3 | ACSL4 or ACSBG1 or ACSL3 or ACSBG2 or SLC27A2 or ACSL1 or ACSL6 or ACSL5 | -
MAR02971 | ATP + CoA + mead acid → (5Z,8Z,11Z)-eicosatrienoyl-CoA + AMP + PPi | endoplasmic reticulum | 6.2.1.3 | ACSL4 or ACSBG1 or ACSL3 or ACSBG2 or SLC27A2 or ACSL1 or ACSL6 or ACSL5 | -
MAR02972 | ATP + CoA + heneicosanoic acid → AMP + heneicosanoyl-CoA + PPi | endoplasmic reticulum | 6.2.1.3 | ACSL4 or ACSBG1 or ACSL3 or ACSBG2 or SLC27A2 or ACSL1 or ACSL6 or ACSL5 | -
MAR02973 | ATP + behenic acid + CoA → AMP + docosanoyl-CoA + PPi | endoplasmic reticulum | 6.2.1.3 | ACSL4 or ACSBG1 or ACSL3 or ACSBG2 or SLC27A2 or ACSL1 or ACSL6 or ACSL5 | -
MAR02974 | ATP + cis-erucic acid + CoA → (13Z)-docosenoyl-CoA + AMP + PPi | endoplasmic reticulum | 6.2.1.3 | ACSL4 or ACSBG1 or ACSL3 or ACSBG2 or SLC27A2 or ACSL1 or ACSL6 or ACSL5 | -
MAR02975 | ATP + cis-cetoleic acid + CoA → (11Z)-docosenoyl-CoA + AMP + PPi | endoplasmic reticulum | 6.2.1.3 | ACSL4 or ACSBG1 or ACSL3 or ACSBG2 or SLC27A2 or ACSL1 or ACSL6 or ACSL5 | -
MAR02976 | ATP + CoA + tricosanoic acid → AMP + PPi + tricosanoyl-CoA | endoplasmic reticulum | 6.2.1.3 | ACSL4 or ACSBG1 or ACSL3 or ACSBG2 or SLC27A2 or ACSL1 or ACSL6 or ACSL5 | -
MAR02977 | ATP + CoA + lignocerate → AMP + PPi + tetracosanoyl-CoA | endoplasmic reticulum | 6.2.1.3 | ACSL4 or ACSBG1 or ACSL3 or ACSBG2 or SLC27A2 or ACSL1 or ACSL6 or ACSL5 | -
MAR02978 | ATP + CoA + nervonic acid → (15Z)-tetracosenoyl-CoA + AMP + PPi | endoplasmic reticulum | 6.2.1.3 | ACSL4 or ACSBG1 or ACSL3 or ACSBG2 or SLC27A2 or ACSL1 or ACSL6 or ACSL5 | -
MAR02979 | ATP + cerotic acid + CoA → AMP + hexacosanoyl-CoA + PPi | endoplasmic reticulum | 6.2.1.3 | ACSL4 or ACSBG1 or ACSL3 or ACSBG2 or SLC27A2 or ACSL1 or ACSL6 or ACSL5 | -
MAR02980 | ATP + CoA + ximenic acid → AMP + hexacosenoyl-CoA + PPi | endoplasmic reticulum | 6.2.1.3 | ACSL4 or ACSBG1 or ACSL3 or ACSBG2 or SLC27A2 or ACSL1 or ACSL6 or ACSL5 | -
MAR02981 | ATP + CoA + linolenate → AMP + linolenoyl-CoA + PPi | endoplasmic reticulum | 6.2.1.3 | ACSL4 or ACSBG1 or ACSL3 or ACSBG2 or SLC27A2 or ACSL1 or ACSL6 or ACSL5 | -
MAR02982 | ATP + CoA + stearidonic acid → (6Z,9Z,12Z,15Z)-octadecatetraenoyl-CoA + AMP + PPi | endoplasmic reticulum | 6.2.1.3 | ACSL4 or ACSBG1 or ACSL3 or ACSBG2 or SLC27A2 or ACSL1 or ACSL6 or ACSL5 | -
MAR02983 | ATP + CoA + omega-3-arachidonic acid → (8Z,11Z,14Z,17Z)-eicosatetraenoyl-CoA + AMP + PPi | endoplasmic reticulum | 6.2.1.3 | ACSL4 or ACSBG1 or ACSL3 or ACSBG2 or SLC27A2 or ACSL1 or ACSL6 or ACSL5 | -
MAR02984 | ATP + CoA + EPA → (5Z,8Z,11Z,14Z,17Z)-eicosapentaenoyl-CoA + AMP + PPi | endoplasmic reticulum | 6.2.1.3 | ACSL4 or ACSBG1 or ACSL3 or ACSBG2 or SLC27A2 or ACSL1 or ACSL6 or ACSL5 | 10479480, 9784915, 10479480, 9784915
MAR02985 | ATP + CoA + DPA → (7Z,10Z,13Z,16Z,19Z)-docosapentaenoyl-CoA + AMP + PPi | endoplasmic reticulum | 6.2.1.3 | ACSL4 or ACSBG1 or ACSL3 or ACSBG2 or SLC27A2 or ACSL1 or ACSL6 or ACSL5 | -
MAR02986 | (9Z,12Z,15Z,18Z,21Z)-TPA + ATP + CoA → (9Z,12Z,15Z,18Z,21Z)-tetracosapentaenoyl-CoA + AMP + PPi | endoplasmic reticulum | 6.2.1.3 | ACSL4 or ACSBG1 or ACSL3 or ACSBG2 or SLC27A2 or ACSL1 or ACSL6 or ACSL5 | -
MAR02987 | (6Z,9Z,12Z,15Z,18Z,21Z)-THA + ATP + CoA → (6Z,9Z,12Z,15Z,18Z,21Z)-tetracosahexaenoyl-CoA + AMP + PPi | endoplasmic reticulum | 6.2.1.3 | ACSL4 or ACSBG1 or ACSL3 or ACSBG2 or SLC27A2 or ACSL1 or ACSL6 or ACSL5 | 9784915, 9784915
MAR02988 | ATP + CoA + DHA → (4Z,7Z,10Z,13Z,16Z,19Z)-docosahexaenoyl-CoA + AMP + PPi | endoplasmic reticulum | 6.2.1.3 | ACSL4 or ACSBG1 or ACSL3 or ACSBG2 or SLC27A2 or ACSL1 or ACSL6 or ACSL5 | -
MAR02989 | (11Z,14Z,17Z)-eicosatrienoic acid + ATP + CoA → (11Z,14Z,17Z)-eicosatrienoyl-CoA + AMP + PPi | endoplasmic reticulum | 6.2.1.3 | ACSL4 or ACSBG1 or ACSL3 or ACSBG2 or SLC27A2 or ACSL1 or ACSL6 or ACSL5 | -
MAR02990 | 13,16,19-docosatrienoic acid + ATP + CoA → 13,16,19-docosatrienoyl-CoA + AMP + PPi | endoplasmic reticulum | 6.2.1.3 | ACSL4 or ACSBG1 or ACSL3 or ACSBG2 or SLC27A2 or ACSL1 or ACSL6 or ACSL5 | -
MAR02991 | ATP + CoA + linoleate → AMP + linoleoyl-CoA + PPi | endoplasmic reticulum | 6.2.1.3 | ACSL4 or ACSBG1 or ACSL3 or ACSBG2 or SLC27A2 or ACSL1 or ACSL6 or ACSL5 | 8584017
MAR02992 | ATP + CoA + gamma-linolenate → AMP + gamma-linolenoyl-CoA + PPi | endoplasmic reticulum | 6.2.1.3 | ACSL4 or ACSBG1 or ACSL3 or ACSBG2 or SLC27A2 or ACSL1 or ACSL6 or ACSL5 | 8584017
MAR02994 | ATP + CoA + dihomo-gamma-linolenate → AMP + dihomo-gamma-linolenoyl-CoA + PPi | endoplasmic reticulum | 6.2.1.3 | ACSL4 or ACSBG1 or ACSL3 or ACSBG2 or SLC27A2 or ACSL1 or ACSL6 or ACSL5 | -
Arachidonate:CoA ligase (AMP-forming) | arachidonate + ATP + CoA → AMP + arachidonyl-CoA + PPi | endoplasmic reticulum | 6.2.1.3 | ACSL4 or ACSBG1 or ACSL3 or ACSBG2 or SLC27A2 or ACSL1 or ACSL6 or ACSL5 | 8584017, 12525535, 11889465
MAR02998 | adrenic acid + ATP + CoA → (7Z,10Z,13Z,16Z)-docosatetraenoyl-CoA + AMP + PPi | endoplasmic reticulum | 6.2.1.3 | ACSL4 or ACSBG1 or ACSL3 or ACSBG2 or SLC27A2 or ACSL1 or ACSL6 or ACSL5 | -
MAR02999 | (9Z,12Z,15Z,18Z)-TTA + ATP + CoA → (9Z,12Z,15Z,18Z)-tetracosatetraenoyl-CoA + AMP + PPi | endoplasmic reticulum | 6.2.1.3 | ACSL4 or ACSBG1 or ACSL3 or ACSBG2 or SLC27A2 or ACSL1 or ACSL6 or ACSL5 | -
MAR03000 | (6Z,9Z,12Z,15Z,18Z)-TPA + ATP + CoA → (6Z,9Z,12Z,15Z,18Z)-tetracosapentaenoyl-CoA + AMP + PPi | endoplasmic reticulum | 6.2.1.3 | ACSL4 or ACSBG1 or ACSL3 or ACSBG2 or SLC27A2 or ACSL1 or ACSL6 or ACSL5 | 10479480, 9784915, 10479480, 9784915
MAR03001 | (4Z,7Z,10Z,13Z,16Z)-DPA + ATP + CoA → (4Z,7Z,10Z,13Z,16Z)-docosapentaenoyl-CoA + AMP + PPi | endoplasmic reticulum | 6.2.1.3 | ACSL4 or ACSBG1 or ACSL3 or ACSBG2 or SLC27A2 or ACSL1 or ACSL6 or ACSL5 | -
MAR03002 | (11Z,14Z)-eicosadienoic acid + ATP + CoA → (11Z,14Z)-eicosadienoyl-CoA + AMP + PPi | endoplasmic reticulum | 6.2.1.3 | ACSL4 or ACSBG1 or ACSL3 or ACSBG2 or SLC27A2 or ACSL1 or ACSL6 or ACSL5 | -
MAR03003 | (13Z,16Z)-docosadienoic acid + ATP + CoA → (13Z,16Z)-docosadienoyl-CoA + AMP + PPi | endoplasmic reticulum | 6.2.1.3 | ACSL4 or ACSBG1 or ACSL3 or ACSBG2 or SLC27A2 or ACSL1 or ACSL6 or ACSL5 | -

Genes: ACSL4, ACSBG1, ACSL3, ACSBG2, SLC27A2, ACSL1, ACSL6, ACSL5, ACOT2, ACOT4

Subsystem: Fatty acid activation (endoplasmic reticular)